One subsystem of Path2Models BMID000000142665, a genome-scale metabolic model of Escherichia coli (strain 'clone D i14'): 48 reactions and 51 genes.
The model assigns no subsystems; reactions are grouped by the KEGG pathway of their KEGG reaction, so a group may be only a fragment of its pathway. Arrows are two-way because the pipeline did not curate directions.

- H(+) + GDP-4-dehydro-6-deoxy-alpha-D-mannose(2-) + NADPH <-> GDP-beta-L-fucose(2-) + NADP(+) in the intracellular. GDP-L-fucose:NADP+ 4-oxidoreductase (3,5-epimerizing) (EC 1.1.1.271), encoded by i14_2377.
- H(+) + UDP-N-acetyl-3-O-(1-carboxylatovinyl)-alpha-D-glucosamine + NADPH <-> NADP(+) + UDP-N-acetyl-alpha-D-muramate in the intracellular. UDP-N-acetylmuramate:NADP+ oxidoreductase (EC 1.1.1.158), encoded by i14_4523.
- H(+) + NADH(2-) + UDP-N-acetyl-3-O-(1-carboxylatovinyl)-alpha-D-glucosamine <-> UDP-N-acetyl-alpha-D-muramate + NAD(+) in the intracellular. UDP-N-acetylmuramate:NADP+ oxidoreductase (EC 1.1.1.158), encoded by i14_4523.
- H2O + UDP-D-glucose(2-) + 2 NAD(+) <-> 3 H(+) + 2 NADH(2-) + UDP-alpha-D-glucuronate(3-) in the intracellular. UDP-glucose:NAD+ 6-oxidoreductase (EC 1.1.1.22), encoded by i14_2355.
- H2O + 2 NAD(+) + UDP-N-acetyl-alpha-D-mannosamine <-> 3 H(+) + 2 NADH(2-) + UDP-N-acetyl-alpha-D-mannosaminouronate in the intracellular. UDP-N-acetyl-D-mannosamine:NAD+ 1-oxidoreductase (EC 1.1.1.336), encoded by i14_4300.
- NAD(+) + UDP-alpha-D-glucuronate(3-) <-> NADH(2-) + CO(2) + UDP-beta-L-threo-pentopyranos-4-ulose(2-) in the intracellular. R07658 (EC 1.1.1.305), encoded by i14_2596.
- UDP-4-amino-4-deoxy-beta-L-arabinose + 2-oxoglutarate <-> UDP-beta-L-threo-pentopyranos-4-ulose(2-) + L-glutamate in the intracellular. R07659 (EC 2.6.1.87), encoded by i14_2594.
- L-glutamine zwitterion + beta-D-fructofuranose 6-phosphate(2-) <-> 2-ammonio-2-deoxy-D-glucopyranose 6-phosphate(1-) + L-glutamate in the intracellular. L-glutamine:D-fructose-6-phosphate isomerase (deaminating) (EC 2.6.1.16), encoded by i14_4246 or i14_0722 or i14_1276.
- H2O + 2-ammonio-2-deoxy-D-glucopyranose 6-phosphate(1-) <-> NH4(+) + beta-D-fructofuranose 6-phosphate(2-) in the intracellular. D-glucosamine-6-phosphate aminohydrolase (ketol isomerizing) (EC 3.5.99.6), encoded by i14_0722 or i14_1276 or i14_4246.
- beta-D-fructofuranose 6-phosphate(2-) <-> alpha-D-glucose 6-phosphate(2-) in the intracellular. alpha-D-Glucose 6-phosphate ketol-isomerase (EC 5.3.1.9), encoded by i14_4580.
- 2 H(+) + alpha-D-glucose 6-phosphate(2-) + Protein histidine <-> D-glucopyranose + Protein N(pi)-phospho-L-histidine in the intracellular. Protein-N(pai)-phosphohistidine:sugar N(pai)-phosphotransferase (EC 2.7.1.69), encoded by i14_1255 or i14_1833 or i14_2750 or i14_3130.
- 2 H(+) + D-mannopyranose 6-phosphate(2-) + Protein histidine <-> D-mannopyranose + Protein N(pi)-phospho-L-histidine in the intracellular. Protein-N(pai)-phosphohistidine:sugar N(pai)-phosphotransferase (EC 2.7.1.69), encoded by i14_2042 or i14_2043 or i14_2044.
- 2 H(+) + N-acetyl-beta-muramate 6-phosphate + Protein histidine <-> N-acetylmuramate + Protein N(pi)-phospho-L-histidine in the intracellular. Protein-N(pai)-phosphohistidine:sugar N(pai)-phosphotransferase (EC 2.7.1.69), encoded by i14_2750 or i14_2760.
- 2 H(+) + 2-ammonio-2-deoxy-D-glucopyranose 6-phosphate(1-) + Protein histidine <-> 2-ammonio-2-deoxy-D-glucopyranose + Protein N(pi)-phospho-L-histidine in the intracellular. Protein-N(pai)-phosphohistidine:sugar N(pai)-phosphotransferase (EC 2.7.1.69), encoded by i14_4353.
- 2 H(+) + N-acetyl-D-glucosamine 6-phosphate + Protein histidine <-> N-acetyl-D-glucosamine + Protein N(pi)-phospho-L-histidine in the intracellular. Protein-N(pai)-phosphohistidine:sugar N(pai)-phosphotransferase (EC 2.7.1.69), encoded by i14_0724.
- N,N'-diacetylchitobiose + H2O <-> 2 N-acetyl-D-glucosamine in the intracellular. chitobiose N-acetylglucosaminohydrolase (EC 3.2.1.52), encoded by i14_1262.
- H2O + chitin <-> N-acetyl-D-glucosamine + chitin in the intracellular. D-Mannitol:NAD+ 2-oxidoreductase (EC 3.2.1.14), encoded by i14_3784.
- H2O + chitin <-> N-acetyl-D-glucosaminide + chitin in the intracellular. [1,4-(N-Acetyl-beta-D-glucosaminyl)]n glycanohydrolase (EC 3.2.1.14), encoded by i14_3784.
- H(+) + D-mannopyranose 6-phosphate(2-) + ADP <-> D-mannopyranose + ATP in the intracellular. ATP:D-mannose 6-phosphotransferase (EC 2.7.1.1, 2.7.1.7), encoded by i14_2042 or i14_2043 or i14_2044.
- alpha-D-glucose 6-phosphate(2-) <-> alpha-D-glucose 1-phosphate(2-) in the intracellular. alpha-D-Glucose 1-phosphate 1,6-phosphomutase (EC 5.4.2.10, 5.4.2.2, 5.4.2.5, 5.4.2.6, 5.4.2.8), encoded by i14_0744.
- H(+) + diphosphate(3-) + UDP-D-glucose(2-) <-> H(+) + UTP (3-) + alpha-D-glucose 1-phosphate(2-) in the intracellular. UTP:alpha-D-glucose-1-phosphate uridylyltransferase (EC 2.7.7.9), encoded by i14_1531 or i14_2366.
- alpha-D-galactose 1-phosphate(2-) + UDP-D-glucose(2-) <-> alpha-D-glucose 1-phosphate(2-) + UDP-alpha-D-galactose in the intracellular. UDP-glucose:alpha-D-galactose-1-phosphate uridylyltransferase (EC 2.7.7.12), encoded by i14_0801.
- H(+) + ATP + alpha-D-glucose 1-phosphate(2-) <-> diphosphate(3-) + ADP-D-glucose in the intracellular. ATP:alpha-D-glucose-1-phosphate adenylyltransferase (EC 2.7.7.27), encoded by i14_3888.
- H(+) + GTP + alpha-D-mannose 1-phosphate(2-) <-> diphosphate(3-) + GDP-alpha-D-mannose in the intracellular. GTP:alpha-D-mannose-1-phosphate guanylyltransferase (EC 2.7.7.13), encoded by i14_2358 or i14_2374.
- H2O + GDP-4-dehydro-6-deoxy-alpha-D-mannose(2-) <-> GDP-alpha-D-mannose in the intracellular. GDP-mannose 4,6-hydro-lyase (GDP-4-dehydro-6-deoxy-D-mannose-forming) (EC 4.2.1.47), encoded by i14_2378.
- H(+) + GDP-alpha-D-mannose + phosphate <-> H(+) + GDP(2-) + alpha-D-mannose 1-phosphate(2-) in the intracellular. GDP:D-mannose-1-phosphate guanylyltransferase (EC 2.7.7.22), encoded by i14_2358 or i14_2374.
- alpha-D-mannose 1-phosphate(2-) <-> D-mannopyranose 6-phosphate(2-) in the intracellular. D-mannose 6-phosphate 1,6-phosphomutase (EC 5.4.2.8), encoded by i14_2357 or i14_2372.
- beta-D-fructofuranose 6-phosphate(2-) <-> D-mannopyranose 6-phosphate(2-) in the intracellular. D-mannose-6-phosphate aldose-ketose-isomerase (EC 5.3.1.8), encoded by i14_1825.
- H(+) + diphosphate(3-) + UDP-N-acetyl-alpha-D-glucosamine(2-) <-> H(+) + UTP (3-) + N-acetyl-alpha-D-glucosamine 1-phosphate(2-) in the intracellular. UTP:N-acetyl-alpha-D-glucosamine-1-phosphate uridylyltransferase (EC 2.7.7.23), encoded by i14_4247.
- H(+) + CoA + N-acetyl-alpha-D-glucosamine 1-phosphate(2-) <-> acetyl-CoA(4-) + alpha-D-glucosamine 1-phosphate(1-) in the intracellular. Acetyl-CoA:D-glucosamine-1-phosphate N-acetyltransferase (EC 2.3.1.157), encoded by i14_4247.
- H(+) + CoA + N-acetyl-D-glucosamine 6-phosphate <-> acetyl-CoA(4-) + 2-ammonio-2-deoxy-D-glucopyranose 6-phosphate(1-) in the intracellular. acetyl-CoA:D-glucosamine-6-phosphate N-acetyltransferase (EC 2.3.1.4), encoded by i14_0721.
- H2O + N-acetyl-D-glucosamine 6-phosphate <-> acetate + 2-ammonio-2-deoxy-D-glucopyranose 6-phosphate(1-) in the intracellular. N-Acetyl-D-glucosamine-6-phosphate amidohydrolase (EC 3.5.1.25), encoded by i14_0721.
- alpha-D-glucosamine 1-phosphate(1-) <-> 2-ammonio-2-deoxy-D-glucopyranose 6-phosphate(1-) in the intracellular. D-Glucosamine 1-phosphate 1,6-phosphomutase (EC 5.4.2.10, 5.4.2.2), encoded by i14_3619.
- H(+) + diphosphate(3-) + UDP-alpha-D-galactose <-> H(+) + UTP (3-) + alpha-D-galactose 1-phosphate(2-) in the intracellular. UTP:alpha-D-galactose-1-phosphate uridylyltransferase (EC 2.7.7.10), encoded by i14_0801.
- H(+) + alpha-D-galactose 1-phosphate(2-) + ADP <-> ATP + D-galactopyranose in the intracellular. ATP:D-galactose 1-phosphotransferase (EC 2.7.1.6), encoded by i14_0800.
- UDP-D-glucose(2-) <-> UDP-alpha-D-galactose in the intracellular. UDP-glucose 4-epimerase (EC 5.1.3.2), encoded by i14_0802 or i14_2360.
- H(+) + alpha-D-glucose 6-phosphate(2-) + ADP <-> ATP + alpha-D-glucose in the intracellular. ATP:alpha-D-glucose 6-phosphotransferase (EC 2.7.1.1, 2.7.1.2), encoded by i14_2724.
- an oligophosphate + alpha-D-glucose <-> an oligophosphate + alpha-D-glucose 6-phosphate(2-) in the intracellular. Polyphosphate:D-glucose 6-phosphotransferase (EC 2.7.1.63), encoded by i14_2724.
- H(+) + ADP + beta-D-fructofuranose 6-phosphate(2-) <-> beta-D-fructofuranose + ATP in the intracellular. ATP:D-fructose 6-phosphotransferase (EC 2.7.1.1, 2.7.1.4), encoded by i14_0485 or i14_4144.
- H2O + UDP-N-acetyl-alpha-D-glucosamine(2-) <-> H(+) + UDP + N-acetyl-alpha-D-mannosamine in the intracellular. UDP-N-acetyl-D-glucosamine 2-epimerase (EC 3.2.1.-, 3.2.1.183, 5.1.3.14), encoded by i14_4299.
- H(+) + N-acetyl-D-mannosamine-6-phosphate + ADP <-> ATP + N-acetyl-alpha-D-mannosamine in the intracellular. ATP:N-acyl-D-mannosamine 6-phosphotransferase (EC 2.7.1.59, 2.7.1.60), encoded by i14_3333 or i14_3660.
- pyruvate + N-acetyl-alpha-D-mannosamine <-> N-acetylneuraminate in the intracellular. D-Mannitol:NAD+ 2-oxidoreductase (EC 4.1.3.3), encoded by i14_3334 or i14_3663.
- H(+) + UDP-4-deoxy-4-formamido-beta-L-arabinose + (6S)-5,6,7,8-tetrahydrofolate <-> UDP-4-amino-4-deoxy-beta-L-arabinose + 10-formyltetrahydrofolate(2-) in the intracellular. R07660 (EC 2.1.2.13), encoded by i14_2596.
- UDP-4-deoxy-4-formamido-beta-L-arabinose + ditrans,octacis-undecaprenyl phosphate <-> 4-deoxy-4-formamido-alpha-L-arabinopyranosyl di-trans,octa-cis-undecaprenyl phosphate + UDP in the intracellular. UDP-4-deoxy-4-formamido-L-arabinose:undecaprenyl-phosphate 4-deoxy-4-formamido-L-arabinosyltransferase (EC 2.4.2.-, 2.7.8.30, 2.7.8.-), encoded by i14_2595.
- UDP-N-acetyl-alpha-D-glucosamine(2-) <-> UDP-N-acetyl-alpha-D-mannosamine in the intracellular. UDP-N-acetyl-D-glucosamine 2-epimerase (EC 5.1.3.14), encoded by i14_4299.
- UDP-N-acetyl-alpha-D-glucosamine(2-) + phosphoenolpyruvate <-> UDP-N-acetyl-3-O-(1-carboxylatovinyl)-alpha-D-glucosamine + phosphate in the intracellular. Phosphoenolpyruvate:UDP-N-acetyl-D-glucosamine 1-carboxyvinyl-transferase (EC 2.5.1.7), encoded by i14_3633.
- N-acetyl-D-glucosamine 6-phosphate <-> N-acetyl-D-mannosamine-6-phosphate in the intracellular. N-Acetyl-D-glucosamine 6-phosphate 2-epimerase (EC 5.1.3.9), encoded by i14_3661.
- (R)-lactate + N-acetyl-D-glucosamine 6-phosphate <-> N-acetyl-beta-muramate 6-phosphate + H2O in the intracellular. N-acetylmuramate 6-phosphate hydro-lyase (N-acetyl-D-glucosamine 6-phosphate forming) (EC 4.2.1.126), encoded by i14_2759.

Genes: i14_1255, i14_1833, i14_2750, i14_3130, i14_4580, i14_0744, i14_2724, i14_1531, i14_2366, i14_2355, i14_2042, i14_2043, i14_2044, i14_0485, i14_4144, i14_1825, i14_2357, i14_2372, i14_2377, i14_2378, i14_2358, i14_2374, i14_0802, i14_2360, i14_0801, i14_0800, i14_4246, i14_0722, i14_1276, i14_3888, i14_4247, i14_4299, i14_3333, i14_3660, i14_0721, i14_3619, i14_2594, i14_2596, i14_2595, i14_4300, i14_3633, i14_4523, i14_3661, i14_2760, i14_2759, i14_1262, i14_3784, i14_3334, i14_3663, i14_4353, i14_0724

Subsystem: Amino sugar and nucleotide sugar metabolism